# DNA replication - Lysinibacillus sp. MHQ-1
KEGG pathway lym03030
Organism: Lysinibacillus sp. MHQ-1 (Prokaryotes > Bacteria > Bacillati > Bacillota)
The steps and any description are KEGG's general ones. This genome's genes are matched to them by orthology.
Only part of this genome's gene assignments is listed here.
Class: Genetic Information Processing > Replication and repair

## Genes
- ssb (OL548_05025): single-strand DNA-binding protein [K03111]
